Cardiolipin Biosynthesis CL(i-12:0/i-15:0/i-12:0/i-14:0) (SMP0052148, PW053056)

Organism: Homo sapiens
Category: Metabolite Pathway / Disease

Reactions and transport
1. NADH + Dihydroxyacetone phosphate + Hydrogen Ion => NAD + Glycerol 3-phosphate; enzyme: Glycerol-3-phosphate dehydrogenase [NAD(+)], cytoplasmic (GPD1)
2. Isododecanoyl-CoA + Glycerol 3-phosphate => Coenzyme A + LPA(i-12:0/0:0); enzyme: Glycerol-3-phosphate acyltransferase 1, mitochondrial (GPAM)
3. LPA(i-12:0/0:0) + Isopentadecanoyl-CoA => Coenzyme A + PA(i-12:0/i-15:0); enzyme: 1-acyl-sn-glycerol-3-phosphate acyltransferase epsilon (AGPAT5)
4. Cytidine triphosphate + PA(i-12:0/i-15:0) => Pyrophosphate + CDP-DG(i-12:0/i-15:0); enzyme: Phosphatidate cytidylyltransferase 2 (CDS2); EC 2.7.7.41
5. Glycerol 3-phosphate + CDP-DG(i-12:0/i-15:0) => PGP(i-12:0/i-15:0) + Cytidine monophosphate; enzyme: CDP-diacylglycerol--glycerol-3-phosphate 3-phosphatidyltransferase, mitochondrial (PGS1); EC 2.7.8.5
6. PGP(i-12:0/i-15:0) + Water => PG(i-12:0/i-15:0) + Phosphate; enzyme: Phosphatidylglycerophosphatase and protein-tyrosine phosphatase 1 (PTPMT1)
7. PG(i-12:0/i-15:0) + CDP-DG(i-12:0/i-14:0) => Cytidine monophosphate + CL(i-12:0/i-15:0/i-12:0/i-14:0); enzyme: Cardiolipin synthase (CRLS1)

Linked pathways
Glycolysis via Dihydroxyacetone phosphate

Proteins
Phosphatidate cytidylyltransferase 2 (CDS2, O95674); Cardiolipin synthase (CRLS1, Q9UJA2); CDP-diacylglycerol--glycerol-3-phosphate 3-phosphatidyltransferase, mitochondrial (PGS1, Q32NB8); Glycerol-3-phosphate acyltransferase 1, mitochondrial (GPAM, Q9HCL2); Glycerol-3-phosphate dehydrogenase [NAD(+)], cytoplasmic (GPD1, P21695); Phosphatidylglycerophosphatase and protein-tyrosine phosphatase 1 (PTPMT1, Q8WUK0); 1-acyl-sn-glycerol-3-phosphate acyltransferase epsilon (AGPAT5, Q9NUQ2)

Metabolites
CDP-DG(i-12:0/i-14:0); CDP-DG(i-12:0/i-15:0); CL(i-12:0/i-15:0/i-12:0/i-14:0); Coenzyme A; Cytidine monophosphate; Cytidine triphosphate; Dihydroxyacetone phosphate; Glycerol 3-phosphate; Hydrogen Ion; Isododecanoyl-CoA; Isopentadecanoyl-CoA; LPA(i-12:0/0:0); NAD; NADH; PA(i-12:0/i-15:0); PG(i-12:0/i-15:0); PGP(i-12:0/i-15:0); Phosphate; Pyrophosphate; Water

Summary
Cardiolipin (CL) is an important component of the inner mitochondrial membrane where it constitutes about 20% of the total lipid composition. It is essential for the optimal function of numerous enzymes that are involved in mitochondrial energy metabolism. (Wikipedia) Cardiolipin biosynthesis occurs mainly in the mitochondria, but there also exists an alternative synthesis route for CDP-diacylglycerol that takes place in the endoplasmic reticulum. This second route may supplement this pathway. All membrane-localized enzymes are coloured dark green in the image. First, dihydroxyacetone phosphate (or glycerone phosphate) from glycolysis is used by the cytosolic enzyme glycerol-3-phosphate dehydrogenase [NAD(+)] to synthesize sn-glycerol 3-phosphate. Second, the mitochondrial outer membrane enzyme glycerol-3-phosphate acyltransferase esterifies an acyl-group to the sn-1 position of sn-glycerol 3-phosphate to form 1-acyl-sn-glycerol 3-phosphate (lysophosphatidic acid or LPA). Third, the enzyme 1-acyl-sn-glycerol-3-phosphate acyltransferase converts LPA into phosphatidic acid (PA or 1,2-diacyl-sn-glycerol 3-phosphate) by esterifying an acyl-group to the sn-2 position of the glycerol backbone. PA is then transferred to the inner mitochondrial membrane to continue cardiolipin synthesis. Fourth, magnesium-dependent phosphatidate cytidylyltransferase catalyzes the conversion of PA into CDP-diacylglycerol. Fifth, CDP-diacylglycerol--glycerol-3-phosphate 3-phosphatidyltransferase synthesizes phosphatidylglycerophosphate (PGP). Sixth, phosphatidylglycerophosphatase and protein-tyrosine phosphatase dephosphorylates PGP to form phosphatidylglycerol (PG). Last, cardiolipin synthase catalyzes the synthesis of cardiolipin by transferring a phosphatidyl group from a second CDP-diacylglycerol to PG. It requires a divalent metal cation cofactor. Newly synthesized cardiolipins undergo remodeling, a process carried out by the enzyme tafazzin. A mutated tafazzin gene disrupts this post-synthetic remodeling and causes Barth syndrome (BTHS), an X-linked human disease (PMID: 16973164). BTHS patients seem to lack acyl specificity and consequently, many potential cardiolipin species can exist (PMID: 16226238).

References
PMID 16678169, PMID 21173190, PMID 22409430, PMID 18238778, PMID 16460752, PMID 24549054, PMID 7772607, PMID 14702039, PMID 17974005